# 2-Oxocarboxylic acid metabolism - Cyanobacterium endosymbiont of Rhopalodia gibberula
KEGG pathway cer01210
Organism: Cyanobacterium endosymbiont of Rhopalodia gibberula (Prokaryotes > Bacteria > Cyanobacteriota > unclassified Cyanobacteria)
Projected from a reference pathway through KEGG orthologs, so not all of it need apply to this organism.
Class: Pathway map

[Valine/isoleucine biosynthesis, pyruvate => valine / 2-oxobutanoate => isoleucine (module M00019, complete in this genome)]
(1) Pyruvate => (S)-2-Acetolactate. (S)-2-Acetolactate + CO2 <=> 2 Pyruvate (R00226, EC 2.2.1.6). Catalysed by acetolactate synthase I/II/III large subunit: RGRSB_0213, ilvG (RGRSB_0723); acetolactate synthase I/III small subunit: ilvH (RGRSB_0540).
(2) (S)-2-Acetolactate <=> 3-Hydroxy-3-methyl-2-oxobutanoic acid (R05071, EC 1.1.1.86). Catalysed by ketol-acid reductoisomerase: ilvC (RGRSB_0686).
(3) 3-Hydroxy-3-methyl-2-oxobutanoic acid => (R)-2,3-Dihydroxy-3-methylbutanoate. (R)-2,3-Dihydroxy-3-methylbutanoate + NADP+ <=> 3-Hydroxy-3-methyl-2-oxobutanoic acid + NADPH + H+ (R04440, EC 1.1.1.86). Catalysed by ketol-acid reductoisomerase: ilvC.
* Alternative to steps 2-3: (S)-2-Acetolactate => (R)-2,3-Dihydroxy-3-methylbutanoate. (R)-2,3-Dihydroxy-3-methylbutanoate + NADP+ <=> (S)-2-Acetolactate + NADPH + H+ (R04439, EC 1.1.1.86). Catalysed by ketol-acid reductoisomerase: ilvC.
(4) (R)-2,3-Dihydroxy-3-methylbutanoate => 3-Methyl-2-oxobutanoic acid. (R)-2,3-Dihydroxy-3-methylbutanoate <=> 3-Methyl-2-oxobutanoic acid + H2O (R04441, EC 4.2.1.9). Catalysed by dihydroxy-acid dehydratase: ilvD (RGRSB_1408).
(5) 3-Methyl-2-oxobutanoic acid <=> L-Valine. L-Valine + 2-Oxoglutarate <=> 3-Methyl-2-oxobutanoic acid + L-Glutamate (R01214, EC 2.6.1.42). Catalysed by branched-chain amino acid aminotransferase: ilvE (RGRSB_0306).
(6) New starting compound: 2-Oxobutanoate => (S)-2-Aceto-2-hydroxybutanoate. Pyruvate + 2-Oxobutanoate <=> (S)-2-Aceto-2-hydroxybutanoate + CO2 (R08648, EC 2.2.1.6). Catalysed by acetolactate synthase I/II/III large subunit: RGRSB_0213, ilvG; acetolactate synthase I/III small subunit: ilvH.
(7) (S)-2-Aceto-2-hydroxybutanoate <=> (R)-3-Hydroxy-3-methyl-2-oxopentanoate (R05069, EC 1.1.1.86). Catalysed by ketol-acid reductoisomerase: ilvC.
(8) (R)-3-Hydroxy-3-methyl-2-oxopentanoate => (R)-2,3-Dihydroxy-3-methylpentanoate. (R)-2,3-Dihydroxy-3-methylpentanoate + NADP+ <=> (R)-3-Hydroxy-3-methyl-2-oxopentanoate + NADPH + H+ (R05068, EC 1.1.1.86). Catalysed by ketol-acid reductoisomerase: ilvC.
(9) (R)-2,3-Dihydroxy-3-methylpentanoate => (S)-3-Methyl-2-oxopentanoic acid. (R)-2,3-Dihydroxy-3-methylpentanoate <=> (S)-3-Methyl-2-oxopentanoic acid + H2O (R05070, EC 4.2.1.9). Catalysed by dihydroxy-acid dehydratase: ilvD.
(10) (S)-3-Methyl-2-oxopentanoic acid <=> L-Isoleucine. L-Isoleucine + 2-Oxoglutarate <=> (S)-3-Methyl-2-oxopentanoic acid + L-Glutamate (R02199, EC 2.6.1.42). Catalysed by branched-chain amino acid aminotransferase: ilvE.

[Citrate cycle, first carbon oxidation, oxaloacetate => 2-oxoglutarate (module M00010, complete in this genome)]
(1) Oxaloacetate + Acetyl-CoA => Citrate. Citrate + CoA <=> Acetyl-CoA + H2O + Oxaloacetate (R00351, EC 2.3.3.1). Catalysed by citrate synthase: gltA (RGRSB_0371).
(2) Citrate => Isocitrate. Citrate <=> cis-Aconitate + H2O (R01325, EC 4.2.1.3). Catalysed by aconitate hydratase 2 / 2-methylisocitrate dehydratase: acnB (RGRSB_1058). Then: Isocitrate <=> cis-Aconitate + H2O (R01900, EC 4.2.1.3). Catalysed by aconitate hydratase 2 / 2-methylisocitrate dehydratase: acnB. Alternatively: Citrate <=> Isocitrate (R01324, EC 4.2.1.3). Catalysed by aconitate hydratase 2 / 2-methylisocitrate dehydratase: acnB.
(3) Isocitrate => 2-Oxoglutarate. Isocitrate + NADP+ <=> Oxalosuccinate + NADPH + H+ (R01899, EC 1.1.1.42). Catalysed by isocitrate dehydrogenase: icd (RGRSB_1273). Then: Oxalosuccinate <=> 2-Oxoglutarate + CO2 (R00268, EC 1.1.1.42). Catalysed by isocitrate dehydrogenase: icd. Alternatively: Isocitrate + NADP+ <=> 2-Oxoglutarate + CO2 + NADPH + H+ (R00267, EC 1.1.1.42). Catalysed by isocitrate dehydrogenase: icd.

[Ornithine biosynthesis, glutamate => ornithine (module M00028, complete in this genome)]
(1) L-Glutamate => N-Acetyl-L-glutamate. Acetyl-CoA + L-Glutamate <=> CoA + N-Acetyl-L-glutamate (R00259, EC 2.3.1.1). Catalysed by glutamate N-acetyltransferase / amino-acid N-acetyltransferase: argJ (RGRSB_1498).
(2) N-Acetyl-L-glutamate => N-Acetyl-L-glutamate 5-phosphate. ATP + N-Acetyl-L-glutamate <=> ADP + N-Acetyl-L-glutamate 5-phosphate (R02649, EC 2.7.2.8). Catalysed by acetylglutamate kinase: argB (RGRSB_0174).
(3) N-Acetyl-L-glutamate 5-phosphate => N-Acetyl-L-glutamate 5-semialdehyde. N-Acetyl-L-glutamate 5-semialdehyde + Orthophosphate + NADP+ <=> N-Acetyl-L-glutamate 5-phosphate + NADPH + H+ (R03443, EC 1.2.1.38). Catalysed by N-acetyl-gamma-glutamyl-phosphate reductase: argC (RGRSB_1065).
(4) N-Acetyl-L-glutamate 5-semialdehyde => N-Acetylornithine. N-Acetylornithine + 2-Oxoglutarate <=> N-Acetyl-L-glutamate 5-semialdehyde + L-Glutamate (R02283, EC 2.6.1.11). Catalysed by acetylornithine/N-succinyldiaminopimelate aminotransferase: argD (RGRSB_1154).
(5) N-Acetylornithine => L-Ornithine. N-Acetylornithine + L-Glutamate <=> L-Ornithine + N-Acetyl-L-glutamate (R02282, EC 2.3.1.35). Catalysed by glutamate N-acetyltransferase / amino-acid N-acetyltransferase: argJ.

[Leucine biosynthesis, 2-oxoisovalerate => 2-oxoisocaproate (module M00432, complete in this genome)]
(1) 3-Methyl-2-oxobutanoic acid + Acetyl-CoA => alpha-Isopropylmalate. alpha-Isopropylmalate + CoA <=> Acetyl-CoA + 3-Methyl-2-oxobutanoic acid + H2O (R01213, EC 2.3.3.13). Catalysed by 2-isopropylmalate synthase: RGRSB_1329, leuA (RGRSB_1860).
(2) alpha-Isopropylmalate => (2R,3S)-3-Isopropylmalate. alpha-Isopropylmalate <=> 2-Isopropylmaleate + H2O (R03968, EC 4.2.1.33). Catalysed by 3-isopropylmalate/(R)-2-methylmalate dehydratase large subunit: leuC (RGRSB_1754); 3-isopropylmalate/(R)-2-methylmalate dehydratase small subunit: leuD (RGRSB_0737). Then: (2R,3S)-3-Isopropylmalate <=> 2-Isopropylmaleate + H2O (R04001, EC 4.2.1.33). Catalysed by 3-isopropylmalate/(R)-2-methylmalate dehydratase large subunit: leuC; 3-isopropylmalate/(R)-2-methylmalate dehydratase small subunit: leuD.
(3) (2R,3S)-3-Isopropylmalate => 4-Methyl-2-oxopentanoate. (2R,3S)-3-Isopropylmalate + NAD+ <=> (2S)-2-Isopropyl-3-oxosuccinate + NADH + H+ (R04426, EC 1.1.1.85). Catalysed by 3-isopropylmalate dehydrogenase: leuB (RGRSB_0114). Then: 4-Methyl-2-oxopentanoate + CO2 <=> (2S)-2-Isopropyl-3-oxosuccinate (R01652). Non-enzymatic.

[Isoleucine biosynthesis, pyruvate => 2-oxobutanoate (module M00535, partly present)]
(1) Pyruvate => (R)-2-Methylmalate. Reaction R07399. No gene is listed for this step.
(2) (R)-2-Methylmalate => 2-Methylmaleate. (R)-2-Methylmalate <=> 2-Methylmaleate + H2O (R03896, EC 4.2.1.35). Catalysed by 3-isopropylmalate/(R)-2-methylmalate dehydratase large subunit: leuC; 3-isopropylmalate/(R)-2-methylmalate dehydratase small subunit: leuD.
(3) 2-Methylmaleate => D-erythro-3-Methylmalate. 2-Methylmaleate + H2O <=> D-erythro-3-Methylmalate (R03898, EC 4.2.1.35). Catalysed by 3-isopropylmalate/(R)-2-methylmalate dehydratase large subunit: leuC; 3-isopropylmalate/(R)-2-methylmalate dehydratase small subunit: leuD.
(4) D-erythro-3-Methylmalate => 2-Oxobutanoate. 2-Oxobutanoate + CO2 + NADH + H+ <=> D-erythro-3-Methylmalate + NAD+ (R00994, EC 1.1.1.85). Catalysed by 3-isopropylmalate dehydrogenase: leuB.

[Further reactions]
* L-Aspartate => 4-Phospho-L-aspartate. ATP + L-Aspartate <=> ADP + 4-Phospho-L-aspartate (R00480, EC 2.7.2.4). Catalysed by aspartate kinase: lysC (RGRSB_1421).
* 4-Phospho-L-aspartate => L-Aspartate 4-semialdehyde. L-Aspartate 4-semialdehyde + Orthophosphate + NADP+ <=> 4-Phospho-L-aspartate + NADPH + H+ (R02291, EC 1.2.1.11). Catalysed by aspartate-semialdehyde dehydrogenase: asd (RGRSB_0661).
* Links 2-Oxoglutarate + L-Phenylalanine and L-Glutamate + Phenylpyruvate. L-Phenylalanine + 2-Oxoglutarate <=> Phenylpyruvate + L-Glutamate (R00694, EC 2.6.1.1). Catalysed by aspartate aminotransferase: aspC (RGRSB_0727).
* Links 2-Oxoglutarate + L-Tyrosine and L-Glutamate + 3-(4-Hydroxyphenyl)pyruvate. L-Tyrosine + 2-Oxoglutarate <=> 3-(4-Hydroxyphenyl)pyruvate + L-Glutamate (R00734, EC 2.6.1.1). Catalysed by aspartate aminotransferase: aspC.
* 2-Oxoglutarate => Succinyl-CoA. 2-Oxoglutarate + CoA + NAD+ <=> Succinyl-CoA + CO2 + NADH + H+ (R08549, EC 1.2.1.105). Catalysed by dihydrolipoyl dehydrogenase: lpdA (RGRSB_0376).
* 2-Oxoadipate => Glutaryl-CoA. 2-Oxoadipate + CoA + NAD+ <=> Glutaryl-CoA + CO2 + NADH + H+ (R01933, EC 1.2.1.-). Catalysed by dihydrolipoyl dehydrogenase: lpdA.
* Pyruvate => Acetyl-CoA. Pyruvate + CoA + NAD+ <=> Acetyl-CoA + CO2 + NADH + H+ (R00209, EC 1.2.1.104). Catalysed by pyruvate dehydrogenase E1 component subunit alpha: pdhA (RGRSB_0448); pyruvate dehydrogenase E1 component subunit beta: pdhB (RGRSB_1256); dihydrolipoyl dehydrogenase: lpdA; pyruvate dehydrogenase E2 component (dihydrolipoyllysine-residue acetyltransferase): pdhC (RGRSB_0429).
* 3-Methyl-2-oxobutanoic acid => 2-Methylpropanoyl-CoA. 3-Methyl-2-oxobutanoic acid + CoA + NAD+ <=> 2-Methylpropanoyl-CoA + CO2 + NADH + H+ (R01210, EC 1.2.1.25). Catalysed by dihydrolipoyl dehydrogenase: lpdA.
* 2-Oxobutanoate <=> (S)-2-Aminobutanoate. (S)-2-Aminobutanoate + 2-Oxoglutarate <=> 2-Oxobutanoate + L-Glutamate (R10991, EC 2.6.1.42). Catalysed by branched-chain amino acid aminotransferase: ilvE.
* (S)-3-Methyl-2-oxopentanoic acid => (S)-2-Methylbutanoyl-CoA. (S)-3-Methyl-2-oxopentanoic acid + CoA + NAD+ <=> (S)-2-Methylbutanoyl-CoA + CO2 + NADH + H+ (R03171, EC 1.2.1.25). Catalysed by dihydrolipoyl dehydrogenase: lpdA.
* Oxaloacetate <=> L-Aspartate. L-Aspartate + 2-Oxoglutarate <=> Oxaloacetate + L-Glutamate (R00355, EC 2.6.1.1). Catalysed by aspartate aminotransferase: aspC.
* alpha-Isopropylmalate => (2R,3S)-3-Isopropylmalate. (2R,3S)-3-Isopropylmalate <=> alpha-Isopropylmalate (R10170, EC 4.2.1.33). Catalysed by 3-isopropylmalate/(R)-2-methylmalate dehydratase large subunit: leuC; 3-isopropylmalate/(R)-2-methylmalate dehydratase small subunit: leuD.
* (2R,3S)-3-Isopropylmalate => 4-Methyl-2-oxopentanoate. (2R,3S)-3-Isopropylmalate + NAD+ <=> 4-Methyl-2-oxopentanoate + CO2 + NADH + H+ (R10052, EC 1.1.1.85). Catalysed by 3-isopropylmalate dehydrogenase: leuB.
* 4-Methyl-2-oxopentanoate <=> L-Leucine. L-Leucine + 2-Oxoglutarate <=> 4-Methyl-2-oxopentanoate + L-Glutamate (R01090, EC 2.6.1.42). Catalysed by branched-chain amino acid aminotransferase: ilvE.
* 4-Methyl-2-oxopentanoate => 3-Methylbutanoyl-CoA. 4-Methyl-2-oxopentanoate + CoA + NAD+ <=> 3-Methylbutanoyl-CoA + CO2 + NADH + H+ (R01651, EC 1.2.1.25). Catalysed by dihydrolipoyl dehydrogenase: lpdA.
* 2-(2'-Methylthio)ethylmalic acid <=> 3-(2'-Methylthio)ethylmalic acid (R08620, EC 4.2.1.170). Catalysed by 3-isopropylmalate/(R)-2-methylmalate dehydratase large subunit: leuC.
* Links 2-Oxo-5-methylthiopentanoic acid and Homomethionine. 2-Oxo-5-methylthiopentanoic acid + L-Amino acid <=> Homomethionine + 2-Oxo acid (R08622, EC 2.6.1.-). Catalysed by branched-chain amino acid aminotransferase: ilvE.
* 2-(3'-Methylthio)propylmalic acid <=> 3-(3'-Methylthio)propylmalic acid (R08624, EC 4.2.1.170). Catalysed by 3-isopropylmalate/(R)-2-methylmalate dehydratase large subunit: leuC.
* Links 2-Oxo-6-methylthiohexanoic acid and Dihomomethionine. 2-Oxo-6-methylthiohexanoic acid + L-Amino acid <=> Dihomomethionine + 2-Oxo acid (R08626, EC 2.6.1.-). Catalysed by branched-chain amino acid aminotransferase: ilvE.
* 2-(4'-Methylthio)butylmalic acid <=> 3-(4'-Methylthio)butylmalic acid (R08628, EC 4.2.1.170). Catalysed by 3-isopropylmalate/(R)-2-methylmalate dehydratase large subunit: leuC.
* 2-(5'-Methylthio)pentylmalic acid <=> 3-(5'-Methylthio)pentylmalic acid (R08634, EC 4.2.1.170). Catalysed by 3-isopropylmalate/(R)-2-methylmalate dehydratase large subunit: leuC.
* 2-(6'-Methylthio)hexylmalic acid <=> 3-(6'-Methylthio)hexylmalic acid (R08641, EC 4.2.1.170). Catalysed by 3-isopropylmalate/(R)-2-methylmalate dehydratase large subunit: leuC.
* 2-(7'-Methylthio)heptylmalic acid <=> 3-(7'-Methylthio)heptylmalic acid (R08645, EC 4.2.1.170). Catalysed by 3-isopropylmalate/(R)-2-methylmalate dehydratase large subunit: leuC.

[Modules complete in this genome]
* Valine/isoleucine biosynthesis, pyruvate => valine / 2-oxobutanoate => isoleucine (M00019)
* Ornithine biosynthesis, glutamate => ornithine (M00028)
* Citrate cycle, first carbon oxidation, oxaloacetate => 2-oxoglutarate (M00010)
* Leucine biosynthesis, 2-oxoisovalerate => 2-oxoisocaproate (M00432)
* Pyruvate oxidation, pyruvate => acetyl-CoA (M00307)
